Organism: Mus musculus
Category: Metabolite Pathway / Metabolic
Propagated by homology from PW020715

## Summary
A triglyceride (TG, triacylglycerol, TAG, or triacylglyceride) is an ester derived from glycerol and three fatty acids. Triglycerides are the main constituents of body fat in humans and other animals, as well as vegetable fat. They are also present in the blood to enable the bidirectional transference of adipose fat and blood glucose from the liver, and are a major component of human skin oils. (Wikipedia) De novo biosynthesis of triglycerides is also known as the phosphatidic acid pathway, and it is mainly associated with the liver and adipose tissue. All membrane-localized enzymes are coloured dark green in the image. First, dihydroxyacetone phosphate (or glycerone phosphate) from glycolysis is used by the cytosolic enzyme glycerol-3-phosphate dehydrogenase [NAD(+)] to synthesize sn-glycerol 3-phosphate. Second, the mitochondrial outer membrane enzyme glycerol-3-phosphate acyltransferase esterifies an acyl-group to the sn-1 position of sn-glycerol 3-phosphate to form 1-acyl-sn-glycerol 3-phosphate (lysophosphatidic acid or LPA). The next three steps are localized to the endoplasmic reticulum membrane. The enzyme 1-acyl-sn-glycerol-3-phosphate acyltransferase converts LPA into phosphatidic acid (1,2-diacyl-sn-glycerol 3-phosphate) by esterifying an acyl-group to the sn-2 position of the glycerol backbone. Next, magnesium-dependent phosphatidate phosphatase catalyzes the conversion of phosphatidic acid into diacylglycerol. Last, the enzyme diacylglycerol O-acyltransferase synthesizes triacylglycerol from diacylglycerol and a fatty acyl-CoA.

## Reactions among these elements
1. Dihydroxyacetone phosphate + NADH => Glycerol 3-phosphate + NAD; catalysed by Glycerol-3-phosphate dehydrogenase [NAD(+)], cytoplasmic (Gpd1)
2. Docosanoyl-CoA + Glycerol 3-phosphate => Coenzyme A + LysoPA(22:0/0:0); catalysed by Glycerol-3-phosphate acyltransferase (Gpam)
3. LysoPA(22:0/0:0) + γ-Linolenoyl-CoA => Coenzyme A + PA(22:0/18:3(6Z,9Z,12Z)); catalysed by 1-Acyl-sn-glycerol-3-phosphate acyltransferase
4. PA(22:0/18:3(6Z,9Z,12Z)) + Water => DG(22:0/18:3(6Z,9Z,12Z)/0:0) + Phosphate; catalysed by Phosphatidate phosphatase
5. DG(22:0/18:3(6Z,9Z,12Z)/0:0) + Linoleoyl-CoA => TG(22:0/18:3(6Z,9Z,12Z)/18:2(9Z,12Z)) + Coenzyme A; catalysed by Diacylglycerol O-acyltransferase

## Proteins
Glycerol-3-phosphate dehydrogenase [NAD(+)], cytoplasmic (Gpd1, P13707)

## Metabolites
Coenzyme A; DG(22:0/18:3(6Z,9Z,12Z)/0:0); Dihydroxyacetone phosphate; Docosanoyl-CoA; Glycerol 3-phosphate; Hydrogen Ion; Linoleoyl-CoA; LysoPA(22:0/0:0); NAD; NADH; PA(22:0/18:3(6Z,9Z,12Z)); Phosphate; TG(22:0/18:3(6Z,9Z,12Z)/18:2(9Z,12Z)); Water; γ-Linolenoyl-CoA

## References
PMID 3027100, PMID 3755721, PMID 3015943, PMID 1721057, PMID 16682971, PMID 16141072, PMID 9299423, PMID 14656967, PMID 15367102, PMID 11792863, PMID 11138012, PMID 9789033

Pathway: De Novo Triacylglycerol Biosynthesis TG(22:0/18:3(6Z,9Z,12Z)/18:2(9Z,12Z)) (SMP0134222, PW135890)